Cardiolipin Biosynthesis CL(12:0/14:1(11Z)/20:1(13Z)/22:1(11Z)) (PW006552)

Organism: Saccharomyces cerevisiae S288C
Source: YMDB

Proteins:
Probable 1-acyl-sn-glycerol-3-phosphate acyltransferase (SLC1, YDL052C, P33333); Glycerol-3-phosphate O-acyltransferase 1 (GPT1, YBL011W, P32784); Glycerol-3-phosphate O-acyltransferase 2 (GPT2, YKR067W, P36148); Lysophospholipid acyltransferase (ALE1, YOR175C, Q08548); CDP-diacylglycerol--glycerol-3-phosphate 3-phosphatidyltransferase (PGS1, YCL004W, P25578); Phosphatidate cytidylyltransferase (CDS1, YBR029C, P38221); Cardiolipin synthase (CRD1, YDL142C, Q07560); Lipase 5 (TGL5, YOR081C, Q12043); Lipase 4 (TGL4, YKR089C, P36165); Phosphatidylglycerophosphatase GEP4, mitochondrial (GEP4, YHR100C, P38812); Taz1p (N1NWI7); Cld1p (N1P9W4); Mitochondrial distribution and morphology protein 35 (MDM35, YKL053C-A, O60200); Mitochondrial distribution and morphology protein 10 (MDM10, YAL010C, P18409); Maintenance of mitochondrial morphology protein 1 (MMM1, YLL006W, P41800); Mitochondrial distribution and morphology protein 34 (MDM34, YGL219C, P53083); Phosphatidate cytidylyltransferase, mitochondrial (TAM41, YGR046W, P53230); Protein UPS1, mitochondrial (UPS1, YLR193C, Q05776); Lysophosphatidic acid:oleoyl-CoA acyltransferase 1 (LOA1, YPR139C, Q06508); Mitochondrial distribution and morphology protein 12 (MDM12, YOL009C, Q92328)

Metabolites:
Coenzyme A; Glycerol 3-phosphate; Pyrophosphate; LPA(16:0/0:0); Cytidine triphosphate; Palmityl-CoA; Dihydroxyacetone phosphate; Cytidine monophosphate; NADPH; NADP; hexadec-2-enoyl-CoA; palmitoyl-CoA; hydron; water; phosphate; PA(16:0/16:1(9Z)); CL(12:0/14:1(11Z)/20:1(13Z)/22:1(11Z)); 1-MLCL(0:0/16:0/16:0/16:0); 2-MLCL(16:0/16:0/16:0/0:0); CDP-DG(12:0/14:1(11Z)); CDP-DG(16:0/16:0); PA(12:0/14:1(11Z)); PGP(16:0/16:0); PG(16:0/16:0); Glycerone phosphate

Reactions of these enzymes among the pathway's metabolites:
1. CDP-DG(16:0/16:0) + Glycerol 3-phosphate => PGP(16:0/16:0) + hydron + Cytidine monophosphate; enzyme: CDP-diacylglycerol--glycerol-3-phosphate 3-phosphatidyltransferase (PGS1)
2. PGP(16:0/16:0) + water => phosphate + PG(16:0/16:0); enzyme: Phosphatidylglycerophosphatase GEP4, mitochondrial (GEP4)
3. PG(16:0/16:0) + CDP-DG(16:0/16:0) => Cytidine monophosphate + Hydrogen Ion + CL(12:0/14:1(11Z)/20:1(13Z)/22:1(11Z)); enzyme: Cardiolipin synthase (CRD1)
4. CL(12:0/14:1(11Z)/20:1(13Z)/22:1(11Z)) => 1-MLCL(0:0/16:0/16:0/16:0); enzyme: Cld1p (N1P9W4)
5. PA(12:0/14:1(11Z)) + Hydrogen Ion + Cytidine triphosphate => Pyrophosphate + CDP-DG(12:0/14:1(11Z)); enzyme: Phosphatidate cytidylyltransferase (CDS1), Phosphatidate cytidylyltransferase, mitochondrial (TAM41)
6. CDP-DG(12:0/14:1(11Z)) + Glycerol 3-phosphate => PGP(16:0/16:0) + Hydrogen Ion + Cytidine monophosphate; enzyme: CDP-diacylglycerol--glycerol-3-phosphate 3-phosphatidyltransferase (PGS1)
7. 2-MLCL(16:0/16:0/16:0/0:0) => CL(12:0/14:1(11Z)/20:1(13Z)/22:1(11Z)); enzyme: Taz1p (N1NWI7)